A KEGG organism pathway
Organism: Acinetobacter suaedae (Prokaryotes > Bacteria > other Gammaproteobacteria > Acinetobacter)
The steps and any description are KEGG's general ones. This genome's genes are matched to them by orthology.
Only part of this genome's gene assignments is listed here.

## Reaction sequence 1 (genes listed for only part of it)
1. Pyruvate => (S)-2-Acetolactate. (S)-2-Acetolactate + CO2 <=> 2 Pyruvate (R00226, EC 2.2.1.6). Catalysed by acetolactate synthase I/III small subunit: ilvN (F2A31_12950).
2. (S)-2-Acetolactate <=> 3-Hydroxy-3-methyl-2-oxobutanoic acid (R05071, EC 1.1.1.86). Catalysed by ketol-acid reductoisomerase: ilvC (F2A31_12945).
3. 3-Hydroxy-3-methyl-2-oxobutanoic acid => (R)-2,3-Dihydroxy-3-methylbutanoate. (R)-2,3-Dihydroxy-3-methylbutanoate + NADP+ <=> 3-Hydroxy-3-methyl-2-oxobutanoic acid + NADPH + H+ (R04440, EC 1.1.1.86). Catalysed by ketol-acid reductoisomerase: ilvC.
Alternative to steps 2-3: (S)-2-Acetolactate => (R)-2,3-Dihydroxy-3-methylbutanoate. (R)-2,3-Dihydroxy-3-methylbutanoate + NADP+ <=> (S)-2-Acetolactate + NADPH + H+ (R04439, EC 1.1.1.86). Catalysed by ketol-acid reductoisomerase: ilvC.
4. (R)-2,3-Dihydroxy-3-methylbutanoate => 3-Methyl-2-oxobutanoic acid. (R)-2,3-Dihydroxy-3-methylbutanoate <=> 3-Methyl-2-oxobutanoic acid + H2O (R04441, EC 4.2.1.9). Catalysed by dihydroxy-acid dehydratase: ilvD (F2A31_00145).
5. 3-Methyl-2-oxobutanoic acid <=> L-Valine. Reaction R01214.
6. New starting compound: 2-Oxobutanoate => (S)-2-Aceto-2-hydroxybutanoate. Pyruvate + 2-Oxobutanoate <=> (S)-2-Aceto-2-hydroxybutanoate + CO2 (R08648, EC 2.2.1.6). Catalysed by acetolactate synthase I/III small subunit: ilvN.
7. (S)-2-Aceto-2-hydroxybutanoate <=> (R)-3-Hydroxy-3-methyl-2-oxopentanoate (R05069, EC 1.1.1.86). Catalysed by ketol-acid reductoisomerase: ilvC.
8. (R)-3-Hydroxy-3-methyl-2-oxopentanoate => (R)-2,3-Dihydroxy-3-methylpentanoate. (R)-2,3-Dihydroxy-3-methylpentanoate + NADP+ <=> (R)-3-Hydroxy-3-methyl-2-oxopentanoate + NADPH + H+ (R05068, EC 1.1.1.86). Catalysed by ketol-acid reductoisomerase: ilvC.
9. (R)-2,3-Dihydroxy-3-methylpentanoate => (S)-3-Methyl-2-oxopentanoic acid. (R)-2,3-Dihydroxy-3-methylpentanoate <=> (S)-3-Methyl-2-oxopentanoic acid + H2O (R05070, EC 4.2.1.9). Catalysed by dihydroxy-acid dehydratase: ilvD.
10. (S)-3-Methyl-2-oxopentanoic acid <=> L-Isoleucine. Reaction R02199.

## Reaction sequence 2 (genes listed for only part of it)
1. L-Aspartate => 4-Phospho-L-aspartate. Reaction R00480.
2. 4-Phospho-L-aspartate => L-Aspartate 4-semialdehyde. L-Aspartate 4-semialdehyde + Orthophosphate + NADP+ <=> 4-Phospho-L-aspartate + NADPH + H+ (R02291, EC 1.2.1.11). Catalysed by aspartate-semialdehyde dehydrogenase: asd (F2A31_13450).
3. L-Aspartate 4-semialdehyde => (2S,4S)-4-Hydroxy-2,3,4,5-tetrahydrodipicolinate. Reaction R10147.
4. (2S,4S)-4-Hydroxy-2,3,4,5-tetrahydrodipicolinate => 2,3,4,5-Tetrahydrodipicolinate. 2,3,4,5-Tetrahydrodipicolinate + NAD+ + H2O <=> (2S,4S)-4-Hydroxy-2,3,4,5-tetrahydrodipicolinate + NADH + H+ (R04198, EC 1.17.1.8). Catalysed by 4-hydroxy-tetrahydrodipicolinate reductase: dapB (F2A31_00200). Alternatively: 2,3,4,5-Tetrahydrodipicolinate + NADP+ + H2O <=> (2S,4S)-4-Hydroxy-2,3,4,5-tetrahydrodipicolinate + NADPH + H+ (R04199, EC 1.17.1.8). Catalysed by 4-hydroxy-tetrahydrodipicolinate reductase: dapB.
5. 2,3,4,5-Tetrahydrodipicolinate => N-Succinyl-2-L-amino-6-oxoheptanedioate. Succinyl-CoA + 2,3,4,5-Tetrahydrodipicolinate + H2O <=> CoA + N-Succinyl-2-L-amino-6-oxoheptanedioate (R04365, EC 2.3.1.117). Catalysed by 2,3,4,5-tetrahydropyridine-2,6-dicarboxylate N-succinyltransferase: dapD (F2A31_04910).
6. N-Succinyl-2-L-amino-6-oxoheptanedioate => N-Succinyl-LL-2,6-diaminoheptanedioate. N-Succinyl-LL-2,6-diaminoheptanedioate + 2-Oxoglutarate <=> N-Succinyl-2-L-amino-6-oxoheptanedioate + L-Glutamate (R04475, EC 2.6.1.17). Catalysed by N-succinyldiaminopimelate aminotransferase: dapC (F2A31_06880).
7. N-Succinyl-LL-2,6-diaminoheptanedioate => LL-2,6-Diaminoheptanedioate. N-Succinyl-LL-2,6-diaminoheptanedioate + H2O <=> Succinate + LL-2,6-Diaminoheptanedioate (R02734, EC 3.5.1.18). Catalysed by succinyl-diaminopimelate desuccinylase: dapE (F2A31_03375).
8. LL-2,6-Diaminoheptanedioate <=> meso-2,6-Diaminoheptanedioate (R02735, EC 5.1.1.7). Catalysed by diaminopimelate epimerase: dapF (F2A31_04565).
9. meso-2,6-Diaminoheptanedioate => L-Lysine. meso-2,6-Diaminoheptanedioate <=> L-Lysine + CO2 (R00451, EC 4.1.1.20). Catalysed by diaminopimelate decarboxylase: lysA (F2A31_04560).

## Reaction sequence 3 (genes listed for only part of it)
1. Phosphoenolpyruvate + D-Erythrose 4-phosphate => 2-Dehydro-3-deoxy-D-arabino-heptonate 7-phosphate. Reaction R01826.
2. 2-Dehydro-3-deoxy-D-arabino-heptonate 7-phosphate => 3-Dehydroquinate. 2-Dehydro-3-deoxy-D-arabino-heptonate 7-phosphate <=> 3-Dehydroquinate + Orthophosphate (R03083, EC 4.2.3.4). Catalysed by 3-dehydroquinate synthase: aroB (F2A31_01340).
3. 3-Dehydroquinate => 3-Dehydroshikimate. 3-Dehydroquinate <=> 3-Dehydroshikimate + H2O (R03084, EC 4.2.1.10). Catalysed by 3-dehydroquinate dehydratase II: aroQ (F2A31_08645).
4. 3-Dehydroshikimate => Shikimate. Shikimate + NADP+ <=> 3-Dehydroshikimate + NADPH + H+ (R02413, EC 1.1.1.25). Catalysed by shikimate dehydrogenase: aroE (F2A31_01760).
5. Shikimate => Shikimate 3-phosphate. ATP + Shikimate <=> ADP + Shikimate 3-phosphate (R02412, EC 2.7.1.71). Catalysed by shikimate kinase: aroK (F2A31_01335).
6. Shikimate 3-phosphate => 5-O-(1-Carboxyvinyl)-3-phosphoshikimate. Reaction R03460.
7. 5-O-(1-Carboxyvinyl)-3-phosphoshikimate => Chorismate. 5-O-(1-Carboxyvinyl)-3-phosphoshikimate <=> Chorismate + Orthophosphate (R01714, EC 4.2.3.5). Catalysed by chorismate synthase: aroC (F2A31_08115).

## Reaction sequence 4 (genes listed for only part of it)
1. D-Fructose 6-phosphate + D-Glyceraldehyde 3-phosphate <=> D-Erythrose 4-phosphate + D-Xylulose 5-phosphate (R01067, EC 2.2.1.1). Catalysed by transketolase: tkt (F2A31_08870).
2. D-Erythrose 4-phosphate + D-Fructose 6-phosphate <=> Sedoheptulose 7-phosphate + D-Glyceraldehyde 3-phosphate. Sedoheptulose 7-phosphate + D-Glyceraldehyde 3-phosphate <=> D-Erythrose 4-phosphate + D-Fructose 6-phosphate (R08575, EC 2.2.1.2). Catalysed by transaldolase: tal (F2A31_06505).
3. Sedoheptulose 7-phosphate + D-Glyceraldehyde 3-phosphate <=> D-Ribose 5-phosphate + D-Xylulose 5-phosphate (R01641, EC 2.2.1.1). Catalysed by transketolase: tkt.
4. D-Xylulose 5-phosphate <=> D-Ribulose 5-phosphate. Reaction R01529.
5. D-Ribulose 5-phosphate <=> D-Ribose 5-phosphate. D-Ribose 5-phosphate <=> D-Ribulose 5-phosphate (R01056, EC 5.3.1.6). Catalysed by ribose 5-phosphate isomerase A: rpiA (F2A31_07420).

## Reaction sequence 5
1. 3-Phospho-D-glycerate <=> 3-Phosphonooxypyruvate. 3-Phospho-D-glycerate + NAD+ <=> 3-Phosphonooxypyruvate + NADH + H+ (R01513, EC 1.1.1.95). Catalysed by D-3-phosphoglycerate dehydrogenase / 2-oxoglutarate reductase: serA (F2A31_01565).
2. 3-Phosphonooxypyruvate <=> O-Phospho-L-serine. O-Phospho-L-serine + 2-Oxoglutarate <=> 3-Phosphonooxypyruvate + L-Glutamate (R04173, EC 2.6.1.52). Catalysed by phosphoserine aminotransferase: serC (F2A31_04640).
3. O-Phospho-L-serine => L-Serine. O-Phospho-L-serine + H2O <=> L-Serine + Orthophosphate (R00582, EC 3.1.3.3). Catalysed by phosphoserine phosphatase: serB (F2A31_00370); phosphoserine / homoserine phosphotransferase: thrH (F2A31_03585).

## Reaction sequence 6 (genes listed for only part of it)
1. Chorismate => Anthranilate. Chorismate + Ammonia <=> Anthranilate + Pyruvate + H2O (R00985, EC 4.1.3.27). Catalysed by anthranilate synthase component I: trpE (F2A31_14285); anthranilate synthase component II: F2A31_10000. Alternatively: Chorismate + L-Glutamine <=> Anthranilate + Pyruvate + L-Glutamate (R00986, EC 4.1.3.27). Catalysed by anthranilate synthase component I: trpE; anthranilate synthase component II: F2A31_10000.
2. Anthranilate => N-(5-Phospho-D-ribosyl)anthranilate. Reaction R01073.
3. N-(5-Phospho-D-ribosyl)anthranilate => 1-(2-Carboxyphenylamino)-1-deoxy-D-ribulose 5-phosphate. Reaction R03509.
4. 1-(2-Carboxyphenylamino)-1-deoxy-D-ribulose 5-phosphate => Indoleglycerol phosphate. 1-(2-Carboxyphenylamino)-1-deoxy-D-ribulose 5-phosphate <=> Indoleglycerol phosphate + CO2 + H2O (R03508, EC 4.1.1.48). Catalysed by indole-3-glycerol phosphate synthase: trpC (F2A31_10020).
5. Indoleglycerol phosphate => L-Tryptophan. Reaction R02722.

## Reaction sequence 7
1. Chorismate <=> Prephenate (R01715, EC 5.4.99.5). Catalysed by chorismate mutase / prephenate dehydratase: pheA (F2A31_09000).
2. Prephenate => Phenylpyruvate. Prephenate <=> Phenylpyruvate + H2O + CO2 (R01373, EC 4.2.1.51). Catalysed by chorismate mutase / prephenate dehydratase: pheA.
3. Phenylpyruvate => L-Phenylalanine. L-Phenylalanine + 2-Oxoglutarate <=> Phenylpyruvate + L-Glutamate (R00694, EC 2.6.1.1). Catalysed by aspartate aminotransferase: F2A31_05045.

## Reaction sequence 8 (genes listed for only part of it)
1. L-Glutamate => N-Acetyl-L-glutamate. Acetyl-CoA + L-Glutamate <=> CoA + N-Acetyl-L-glutamate (R00259, EC 2.3.1.1). Catalysed by glutamate N-acetyltransferase / amino-acid N-acetyltransferase: argJ (F2A31_12295).
2. N-Acetyl-L-glutamate => N-Acetyl-L-glutamate 5-phosphate. ATP + N-Acetyl-L-glutamate <=> ADP + N-Acetyl-L-glutamate 5-phosphate (R02649, EC 2.7.2.8). Catalysed by acetylglutamate kinase: argB (F2A31_11335).
3. N-Acetyl-L-glutamate 5-phosphate => N-Acetyl-L-glutamate 5-semialdehyde. Reaction R03443.
4. N-Acetyl-L-glutamate 5-semialdehyde => N-Acetylornithine. Reaction R02283.
5. N-Acetylornithine => L-Ornithine. N-Acetylornithine + L-Glutamate <=> L-Ornithine + N-Acetyl-L-glutamate (R02282, EC 2.3.1.35). Catalysed by glutamate N-acetyltransferase / amino-acid N-acetyltransferase: argJ.

## Reaction sequence 9
1. Carbamoyl phosphate + L-Ornithine => L-Citrulline. Carbamoyl phosphate + L-Ornithine <=> Orthophosphate + L-Citrulline (R01398, EC 2.1.3.3). Catalysed by ornithine carbamoyltransferase: argF (F2A31_08500).
2. L-Citrulline + L-Aspartate => N-(L-Arginino)succinate. ATP + L-Citrulline + L-Aspartate <=> AMP + Diphosphate + N-(L-Arginino)succinate (R01954, EC 6.3.4.5). Catalysed by argininosuccinate synthase: argG (F2A31_05870).
3. N-(L-Arginino)succinate => L-Arginine + Fumarate. N-(L-Arginino)succinate <=> Fumarate + L-Arginine (R01086, EC 4.3.2.1). Catalysed by argininosuccinate lyase: argH (F2A31_14355).

## Reaction sequence 10
1. L-Serine => O-Acetyl-L-serine. L-Serine + Acetyl-CoA <=> O-Acetyl-L-serine + CoA (R00586, EC 2.3.1.30). Catalysed by serine O-acetyltransferase: cysE (F2A31_06825).
2. O-Acetyl-L-serine + Hydrogen sulfide => L-Cysteine. O-Acetyl-L-serine + Hydrogen sulfide <=> L-Cysteine + Acetate (R00897, EC 2.5.1.47). Catalysed by cysteine synthase: cysK (F2A31_14725).

## Reaction sequence 11 (genes listed for only part of it)
1. Oxaloacetate + Acetyl-CoA => Citrate. Citrate + CoA <=> Acetyl-CoA + H2O + Oxaloacetate (R00351, EC 2.3.3.1, 2.3.3.5). Catalysed by citrate synthase: gltA (F2A31_04000); 2-methylcitrate synthase: prpC (F2A31_15175).
2. Citrate => Isocitrate. Citrate <=> cis-Aconitate + H2O (R01325, EC 4.2.1.3). Catalysed by aconitate hydratase 2 / 2-methylisocitrate dehydratase: F2A31_09185; aconitate hydratase A / 2-methylisocitrate dehydratase: acnA (F2A31_12890). Then: Isocitrate <=> cis-Aconitate + H2O (R01900, EC 4.2.1.3). Catalysed by aconitate hydratase 2 / 2-methylisocitrate dehydratase: F2A31_09185; aconitate hydratase A / 2-methylisocitrate dehydratase: acnA. Alternatively: Citrate <=> Isocitrate (R01324, EC 4.2.1.3). Catalysed by aconitate hydratase 2 / 2-methylisocitrate dehydratase: F2A31_09185; aconitate hydratase A / 2-methylisocitrate dehydratase: acnA.
3. Isocitrate => 2-Oxoglutarate. Reaction R01899 then R00268 or R00267 or R00709.

## Reaction sequence 12 (genes listed for only part of it)
1. L-Aspartate => 4-Phospho-L-aspartate. Reaction R00480.
2. 4-Phospho-L-aspartate => L-Aspartate 4-semialdehyde. Reaction R02291 (asd), as in step 2 of reaction sequence 2.
3. L-Aspartate 4-semialdehyde => L-Homoserine. Reaction R01773 or R01775.
4. L-Homoserine => O-Phospho-L-homoserine. ATP + L-Homoserine <=> ADP + O-Phospho-L-homoserine (R01771, EC 2.7.1.39). Catalysed by phosphoserine / homoserine phosphotransferase: thrH.
5. O-Phospho-L-homoserine => L-Threonine. O-Phospho-L-homoserine + H2O <=> L-Threonine + Orthophosphate (R01466, EC 4.2.3.1). Catalysed by threonine synthase: F2A31_14435.

## Reaction sequence 13 (genes listed for only part of it)
1. Pyruvate => (R)-2-Methylmalate. Reaction R07399.
2. (R)-2-Methylmalate => 2-Methylmaleate. (R)-2-Methylmalate <=> 2-Methylmaleate + H2O (R03896, EC 4.2.1.35). Catalysed by 3-isopropylmalate/(R)-2-methylmalate dehydratase large subunit: leuC (F2A31_13505); 3-isopropylmalate/(R)-2-methylmalate dehydratase small subunit: leuD (F2A31_13500).
3. 2-Methylmaleate => D-erythro-3-Methylmalate. 2-Methylmaleate + H2O <=> D-erythro-3-Methylmalate (R03898, EC 4.2.1.35). Catalysed by 3-isopropylmalate/(R)-2-methylmalate dehydratase large subunit: leuC; 3-isopropylmalate/(R)-2-methylmalate dehydratase small subunit: leuD.
4. D-erythro-3-Methylmalate => 2-Oxobutanoate. 2-Oxobutanoate + CO2 + NADH + H+ <=> D-erythro-3-Methylmalate + NAD+ (R00994, EC 1.1.1.85). Catalysed by 3-isopropylmalate dehydrogenase: leuB (F2A31_13490).

## Further reactions
L-Homocysteine => L-Methionine. 5-Methyltetrahydrofolate + L-Homocysteine <=> Tetrahydrofolate + L-Methionine (R00946, EC 2.1.1.13). Catalysed by 5-methyltetrahydrofolate--homocysteine methyltransferase: metH (F2A31_04525).
D-Glyceraldehyde 3-phosphate <=> 3-Phospho-D-glyceroyl phosphate. D-Glyceraldehyde 3-phosphate + Orthophosphate + NAD+ <=> 3-Phospho-D-glyceroyl phosphate + NADH + H+ (R01061, EC 1.2.1.12). Catalysed by glyceraldehyde 3-phosphate dehydrogenase (phosphorylating): F2A31_09715.
L-Threonine => 2-Oxobutanoate. L-Threonine <=> 2-Oxobutanoate + Ammonia (R00996, EC 4.3.1.19). Catalysed by threonine dehydratase: ilvA (F2A31_07415).
D-Fructose 1,6-bisphosphate <=> D-Glyceraldehyde 3-phosphate. D-Fructose 1,6-bisphosphate <=> Glycerone phosphate + D-Glyceraldehyde 3-phosphate (R01068, EC 4.1.2.13). Catalysed by fructose-bisphosphate aldolase, class II: F2A31_07060.
3-(4-Hydroxyphenyl)pyruvate => L-Tyrosine. L-Tyrosine + 2-Oxoglutarate <=> 3-(4-Hydroxyphenyl)pyruvate + L-Glutamate (R00734, EC 2.6.1.1). Catalysed by aspartate aminotransferase: F2A31_05045.
L-Arogenate => L-Phenylalanine. L-Arogenate <=> L-Phenylalanine + H2O + CO2 (R00691, EC 4.2.1.51). Catalysed by chorismate mutase / prephenate dehydratase: pheA.
D-Ribose 5-phosphate => 5-Phospho-alpha-D-ribose 1-diphosphate. ATP + D-Ribose 5-phosphate <=> AMP + 5-Phospho-alpha-D-ribose 1-diphosphate (R01049, EC 2.7.6.1). Catalysed by ribose-phosphate pyrophosphokinase: F2A31_11575.
Phosphoribosyl-AMP => 5-(5-Phospho-D-ribosylaminoformimino)-1-(5-phosphoribosyl)-imidazole-4-carboxamide. Phosphoribosyl-AMP + H2O <=> 5-(5-Phospho-D-ribosylaminoformimino)-1-(5-phosphoribosyl)-imidazole-4-carboxamide (R04037, EC 3.5.4.19). Catalysed by phosphoribosyl-AMP cyclohydrolase: hisI (F2A31_06010).
5-(5-Phospho-D-ribosylaminoformimino)-1-(5-phosphoribosyl)-imidazole-4-carboxamide <=> N-(5'-Phospho-D-1'-ribulosylformimino)-5-amino-1-(5''-phospho-D-ribosyl)-4-imidazolecarboxamide (R04640, EC 5.3.1.16). Catalysed by phosphoribosylformimino-5-aminoimidazole carboxamide ribotide isomerase: hisA (F2A31_01040).
N-(5'-Phospho-D-1'-ribulosylformimino)-5-amino-1-(5''-phospho-D-ribosyl)-4-imidazolecarboxamide => D-erythro-1-(Imidazol-4-yl)glycerol 3-phosphate. N-(5'-Phospho-D-1'-ribulosylformimino)-5-amino-1-(5''-phospho-D-ribosyl)-4-imidazolecarboxamide + L-Glutamine <=> D-erythro-1-(Imidazol-4-yl)glycerol 3-phosphate + 1-(5'-Phosphoribosyl)-5-amino-4-imidazolecarboxamide + L-Glutamate (R04558, EC 4.3.2.10). Catalysed by imidazole glycerol-phosphate synthase subunit HisF: hisF (F2A31_01000); imidazole glycerol-phosphate synthase subunit HisH: hisH (F2A31_01050).
D-erythro-1-(Imidazol-4-yl)glycerol 3-phosphate => 3-(Imidazol-4-yl)-2-oxopropyl phosphate. D-erythro-1-(Imidazol-4-yl)glycerol 3-phosphate <=> 3-(Imidazol-4-yl)-2-oxopropyl phosphate + H2O (R03457, EC 4.2.1.19). Catalysed by imidazoleglycerol-phosphate dehydratase: hisB (F2A31_01055).
3-Methyl-2-oxobutanoic acid => alpha-Isopropylmalate. alpha-Isopropylmalate + CoA <=> Acetyl-CoA + 3-Methyl-2-oxobutanoic acid + H2O (R01213, EC 2.3.3.13). Catalysed by 2-isopropylmalate synthase: leuA (F2A31_02300), leuA (F2A31_14990).
alpha-Isopropylmalate => (2R,3S)-3-Isopropylmalate. (2R,3S)-3-Isopropylmalate <=> alpha-Isopropylmalate (R10170, EC 4.2.1.33). Catalysed by 3-isopropylmalate/(R)-2-methylmalate dehydratase large subunit: leuC; 3-isopropylmalate/(R)-2-methylmalate dehydratase small subunit: leuD.
(2R,3S)-3-Isopropylmalate => 4-Methyl-2-oxopentanoate. (2R,3S)-3-Isopropylmalate + NAD+ <=> 4-Methyl-2-oxopentanoate + CO2 + NADH + H+ (R10052, EC 1.1.1.85). Catalysed by 3-isopropylmalate dehydrogenase: leuB.
L-Aspartate <=> Oxaloacetate. L-Aspartate + 2-Oxoglutarate <=> Oxaloacetate + L-Glutamate (R00355, EC 2.6.1.1). Catalysed by aspartate aminotransferase: F2A31_05045.
L-Glutamate => L-Glutamine. ATP + L-Glutamate + Ammonia <=> ADP + Orthophosphate + L-Glutamine (R00253, EC 6.3.1.2). Catalysed by glutamine synthetase: glnA (F2A31_09985).
L-Glutamine => L-Glutamate. 2 L-Glutamate + NADP+ <=> L-Glutamine + 2-Oxoglutarate + NADPH + H+ (R00114, EC 1.4.1.13). Catalysed by glutamate synthase (NADPH) large chain: gltB (F2A31_01350); glutamate synthase (NADPH) small chain: F2A31_01355.
L-Serine => Pyruvate. L-Serine <=> Pyruvate + Ammonia (R00220, EC 4.3.1.19). Catalysed by threonine dehydratase: ilvA.
2-Oxoglutarate <=> L-Glutamate. L-Alanine + 2-Oxoglutarate <=> Pyruvate + L-Glutamate (R00258, EC 2.6.1.2). Catalysed by alanine-synthesizing transaminase: F2A31_06845.
O-Phospho-L-serine => L-Cysteine. O-Phospho-L-serine + Hydrogen sulfide <=> L-Cysteine + Orthophosphate (R07274, EC 2.5.1.47). Catalysed by cysteine synthase: cysK.
O-Acetyl-L-serine => S-Sulfo-L-cysteine. O-Acetyl-L-serine + Thiosulfate <=> S-Sulfo-L-cysteine + Acetate (R03132, EC 2.5.1.144). Catalysed by S-sulfo-L-cysteine synthase (O-acetyl-L-serine-dependent): cysM (F2A31_12740).
L-Histidinol => L-Histidine. L-Histidinol + 2 NAD+ + H2O <=> L-Histidine + 2 NADH + 2 H+ (R01158, EC 1.1.1.23). Catalysed by histidinol dehydrogenase: hisD (F2A31_12425).

This pathway is Biosynthesis of amino acids - Acinetobacter suaedae.
KEGG pathway asue01230
Class: Pathway map

This map presents a modular architecture of the biosynthesis pathways of twenty amino acids, which may be viewed as consisting of the core part and its extensions. The core part is the KEGG module for conversion of three-carbon compounds from glyceraldehyde-3P to pyruvate, together with the pathways around serine and glycine. This KEGG module is the most conserved one in the KEGG MODULE database and is found in almost all the completely sequenced genomes. The extensions are the pathways containing the reaction modules RM001, RM033, RM032, and RM002 for biosynthesis of branched-chain amino acids (left) and basic amino acids (bottom), and the pathways for biosynthesis of histidine and aromatic amino acids (top right). It is interesting to note that the so-called essential amino acids that cannot be synthesized in human and other organisms generally appear in these extensions. Furthermore, the bottom extension of basic amino acids appears to be most divergent containing multiple pathways for lysine biosynthesis and multiple gene sets for arginine biosynthesis.

## Modules complete in this genome
Valine/isoleucine biosynthesis, pyruvate => valine / 2-oxobutanoate => isoleucine (M00019)
Serine biosynthesis, glycerate-3P => serine (M00020)
Cysteine biosynthesis, serine => cysteine (M00021)
Shikimate pathway, phosphoenolpyruvate + erythrose-4P => chorismate (M00022)
Tryptophan biosynthesis, chorismate => tryptophan (M00023)
Phenylalanine biosynthesis, chorismate => phenylpyruvate => phenylalanine (M00024)
Histidine biosynthesis, PRPP => histidine (M00026)
Ornithine biosynthesis, glutamate => ornithine (M00028)
Ectoine biosynthesis, aspartate => ectoine (M00033)
Citrate cycle, first carbon oxidation, oxaloacetate => 2-oxoglutarate (M00010)
PRPP biosynthesis, ribose-5P => PRPP (M00005)
Pentose phosphate pathway, non-oxidative phase, fructose-6P => ribose-5P (M00007)
Lysine biosynthesis, succinyl-DAP pathway, aspartate => lysine (M00016)
Isoleucine biosynthesis, threonine => 2-oxobutanoate => isoleucine (M00570)
Leucine biosynthesis, 2-oxoisovalerate => 2-oxoisocaproate (M00432)
Arginine biosynthesis, ornithine => arginine (M00844)
